One subsystem of Model Exported from COBRA Toolbox (emilpaulitz/PCM), a genome-scale metabolic model of Arabidopsis thaliana: 6 reactions and 8 genes.

reaction | equation | compartment | EC | gene rule | PMID
Tr_THF | 5,6,7,8-Tetrahydrofolate [cytosol] + THF biosynthesis ex-/import constraint [chloroplast] <-> 5,6,7,8-Tetrahydrofolate [chloroplast] | several | - | - | -
Folylpolyglutamate synthase, second glutamate | Adenosine 5-triphosphate + Glutamate + 2 H+, proton + 5,6,7,8-Tetrahydrofolate <-> Adenosine 5-diphosphate + Orthophosphate + THF-L-glutamate; Tetrahydropteroyldiglutamate; | chloroplast | 6.3.2.17 | LOC107779364 | -
Folylpolyglutamate synthase, third glutamate | Adenosine 5-triphosphate + Glutamate + THF-L-glutamate; Tetrahydropteroyldiglutamate; <-> Adenosine 5-diphosphate + Orthophosphate + Tetrahydropteroyltri-L-glutamate | chloroplast | 6.3.2.17 | LOC107779364 | -
chorismate:L-glutamine aminotransferase; 2.6.1.85 | Glutamine + H+, proton + Chorismate -> Glutamate + 4-Amino-4-deoxychorismate | chloroplast | 2.6.1.85 | LOC107830694 | -
4-amino-4-deoxychorismate pyruvate-lyase; 4.1.3.38 | 4-Amino-4-deoxychorismate -> Pyruvate + H+, proton + 4-Aminobenzoate; p-ABA | chloroplast | 4.1.3.38 | (ASA2 [At2g29690] and AT3G55870 [At3g55870] and NW_015828656.1_prot_XP_016503472.1_17014) or (ASA2 [At2g29690] and ASA1 [At5g05730] and NW_015828656.1_prot_XP_016503472.1_17014) or (AT1G24807 [At1g24807] and ASA2 [At2g29690] and AT3G55870 [At3g55870] and NW_015828656.1_prot_XP_016503472.1_17014) or (ASB1 [At1g25220] and ASA2 [At2g29690] and AT3G55870 [At3g55870] and NW_015828656.1_prot_XP_016503472.1_17014) or (AT1G24807 [At1g24807] and ASA2 [At2g29690] and ASA1 [At5g05730] and NW_015828656.1_prot_XP_016503472.1_17014) or (ASB1 [At1g25220] and ASA2 [At2g29690] and ASA1 [At5g05730] and NW_015828656.1_prot_XP_016503472.1_17014) | -
p-ABA transporter, precursor for THF production | 4-Aminobenzoate; p-ABA [chloroplast] -> 4-Aminobenzoate; p-ABA [cytosol] + THF biosynthesis ex-/import constraint [chloroplast] | several | - | - | -

Subsystem: THF biosynthesis